One subsystem of Path2Models BMID000000140287, a genome-scale metabolic model of Saccharomonospora viridis (strain ATCC 15386 / DSM 43017 / JCM 3036 / NBRC 12207 / P101): 2 reactions and 2 genes.
The model assigns no subsystems; reactions are grouped by the KEGG pathway of their KEGG reaction, so a group may be only a fragment of its pathway. Arrows are two-way because the pipeline did not curate directions.

- (25R)-3alpha,7alpha-dihydroxy-5beta-cholestan-26-oyl-CoA(4-) <-> (25S)-3α,7α-dihydroxy-5β-cholestanoyl-CoA in the intracellular. 3alpha,7alpha-dihydroxy-5beta-cholestanoyl-CoA 25-epimerase (EC 5.1.99.4), encoded by Svir_23620 or MetaCyc_GHAV_2349_MONOMER.
- (25R)-3alpha,7alpha,12alpha-trihydroxy-5beta-cholestan-26-oyl-CoA(4-) <-> (25S)-3α,7α,12α-trihydroxy-5β-cholestanoyl-CoA in the intracellular. 3alpha,7alpha,12alpha-trihydroxy-5beta-cholestan-26-oyl-CoA 25-epimerase (EC 5.1.99.4), encoded by Svir_23620 or MetaCyc_GHAV_2349_MONOMER.

Genes: Svir_23620, MetaCyc_GHAV_2349_MONOMER

Subsystem: Primary bile acid biosynthesis